Glycolysis / Gluconeogenesis in Anaplasma centrale (strain Israel)
Subsystem of Path2Models BMID000000140278, a genome-scale metabolic model of Anaplasma centrale (strain Israel). It holds 16 reactions and 15 genes.
The model assigns no subsystems; reactions are grouped by the KEGG pathway of their KEGG reaction, so a group may be only a fragment of its pathway. Arrows are two-way because the pipeline did not curate directions.

reaction | equation | compartment | EC | gene rule | PMID
MNXR2184_i: D-fructose-1,6-bisphosphate D-glyceraldehyde-3-phosphate-lyase (glycerone-phosphate-forming) | D-fructofuranose 1,6-bisphosphate(4-) ⇌ D-glyceraldehyde 3-phosphate + glycerone phosphate | intracellular | 4.1.2.13 | ACIS_00202 | -
MNXR2549_i: D-glyceraldehyde-3-phosphate:NAD+ oxidoreductase (phosphorylating) | H(+) + NADH(2-) + 3-phosphonato-D-glyceroyl phosphate(4-) ⇌ D-glyceraldehyde 3-phosphate + NAD(+) + phosphate | intracellular | 1.2.1.12, 1.2.1.13, 1.2.1.59 | ACIS_00119 | -
MNXR5115_i: D-glyceraldehyde-3-phosphate aldose-ketose-isomerase | glycerone phosphate ⇌ D-glyceraldehyde 3-phosphate | intracellular | 5.3.1.1 | ACIS_00750 | -
MNXR2550_i: D-glyceraldehyde-3-phosphate:NADP+ oxidoreductase (phosphorylating) | H(+) + 3-phosphonato-D-glyceroyl phosphate(4-) + NADPH ⇌ NADP(+) + D-glyceraldehyde 3-phosphate + phosphate | intracellular | 1.2.1.13, 1.2.1.59 | ACIS_00119 | -
MNXR60456_i: enzyme N6-(dihydrolipoyl)lysine:NAD+ oxidoreductase | H(+) + NADH(2-) + Enzyme N6-(lipoyl)lysine ⇌ dihydrolipoylprotein + NAD(+) | intracellular | 1.8.1.4 | ACIS_00543 or ACIS_01074 or ACIS_00275 or ACIS_00895 or ACIS_00204 or ACIS_01167 or ACIS_01197 | -
MNXR15075_i: acetyl-CoA:enzyme N6-(dihydrolipoyl)lysine S-acetyltransferase | dihydrolipoylprotein + acetyl-CoA(4-) ⇌ CoA + [Dihydrolipoyllysine-residue acetyltransferase] S-acetyldihydrolipoyllysine | intracellular | 2.3.1.12 | ACIS_00204 or ACIS_00543 or ACIS_01074 or ACIS_01167 or ACIS_01197 | -
MNXR59470_i: R03270 | H(+) + [Dihydrolipoyllysine-residue acetyltransferase] S-acetyldihydrolipoyllysine + Thiamine diphosphate ⇌ 2-Hydroxyethyl-ThPP + Enzyme N6-(lipoyl)lysine | intracellular | 1.2.4.1 | ACIS_01167 or ACIS_01197 or ACIS_00204 or ACIS_00543 or ACIS_01074 | -
MNXR59103_i: pyruvate:thiamin diphosphate acetaldehydetransferase (decarboxylating) | H(+) + H(+) + pyruvate + Thiamine diphosphate ⇌ CO(2) + 2-Hydroxyethyl-ThPP | intracellular | 1.2.4.1, 2.2.1.6, 4.1.1.1 | ACIS_01167 or ACIS_01197 or ACIS_00204 or ACIS_00543 or ACIS_01074 | -
MNXR56605_i: pyruvate:ferredoxin 2-oxidoreductase (CoA-acetylating) | H(+) + CO(2) + reduced ferredoxin + acetyl-CoA(4-) ⇌ CoA + oxidized ferredoxin + pyruvate | intracellular | 1.2.7.-, 1.2.7.1 | ACIS_00204 or ACIS_00543 or ACIS_01074 or ACIS_01167 or ACIS_01197 | -
MNXR4545_i: ATP:pyruvate 2-O-phosphotransferase | pyruvate + ATP ⇌ H(+) + ADP + phosphoenolpyruvate | intracellular | 2.7.1.40 | ACIS_00236 | -
MNXR1898_i: 2-phospho-D-glycerate hydro-lyase (phosphoenolpyruvate-forming) | H2O + phosphoenolpyruvate ⇌ 2-phospho-D-glycerate | intracellular | 4.2.1.11 | ACIS_00715 | -
MNXR4195_i: 2-Phospho-D-glycerate 2,3-phosphomutase | 3-phospho-D-glycerate ⇌ 2-phospho-D-glycerate | intracellular | 5.4.2.1, 5.4.2.4 | ACIS_00539 | -
MNXR39683_i: D-Fructose-1,6-bisphosphate 1-phosphohydrolase | H2O + D-fructofuranose 1,6-bisphosphate(4-) ⇌ beta-D-fructofuranose 6-phosphate(2-) + phosphate | intracellular | 3.1.3.11 | ACIS_00374 | -
MNXR39694_i: ATP:D-fructose-6-phosphate 1-phosphotransferase | H(+) + D-fructofuranose 1,6-bisphosphate(4-) + ADP ⇌ ATP + beta-D-fructofuranose 6-phosphate(2-) | intracellular | 2.7.1.11 | ACIS_00374 | -
MNXR39702_i: ADP:D-fructose-6-phosphate 1-phosphotransferase | H(+) + AMP + D-fructofuranose 1,6-bisphosphate(4-) ⇌ ADP + beta-D-fructofuranose 6-phosphate(2-) | intracellular | 2.7.1.146 | ACIS_00374 | -
MNXR4189_i: ATP:3-phospho-D-glycerate 1-phosphotransferase | 3-phosphonato-D-glyceroyl phosphate(4-) + ADP ⇌ 3-phospho-D-glycerate + ATP | intracellular | 2.7.2.3 | ACIS_00081 | -

Genes: ACIS_00202, ACIS_01167, ACIS_01197, ACIS_00204, ACIS_00543, ACIS_01074, ACIS_00715, ACIS_00539, ACIS_00119, ACIS_00750, ACIS_00374, ACIS_00275, ACIS_00895, ACIS_00081, ACIS_00236